Tyrosine metabolism in Campylobacter lari (strain RM2100 / D67 / ATCC BAA-1060)
Subsystem of Path2Models BMID000000141188, a genome-scale metabolic model of Campylobacter lari (strain RM2100 / D67 / ATCC BAA-1060). It holds 3 reactions and 2 genes.
The model assigns no subsystems; reactions are grouped by the KEGG pathway of their KEGG reaction, so a group may be only a fragment of its pathway. Arrows are two-way because the pipeline did not curate directions.

1. L-tyrosine:2-oxoglutarate aminotransferase (MNXR32524_i), EC 2.6.1.1, 2.6.1.5, 2.6.1.57, 2.6.1.9
   2-oxoglutarate + L-tyrosine zwitterion <-> 3-(4-hydroxyphenyl)pyruvate + L-glutamate  (intracellular)
   Genes: Cla_0583 or Cla_1359

2. L-Tyrosine:oxygen oxidoreductase (deaminating) (MNXR14134_i), EC 1.4.3.2
   H(+) + H2O + dioxygen + L-tyrosine zwitterion <-> H(+) + NH4(+) + 3-(4-hydroxyphenyl)pyruvate + hydrogen peroxide  (intracellular)
   Genes: Cla_0583 or Cla_1359

3. L-tyrosine:pyruvate aminotransferase (MNXR18726_i), EC 2.6.1.58
   pyruvate + L-tyrosine zwitterion <-> 3-(4-hydroxyphenyl)pyruvate + L-alanine zwitterion  (intracellular)
   Genes: Cla_0583 or Cla_1359